One subsystem of 100176.0 (lanl/friendlyNets), a genome-scale metabolic model of Papillibacter cinnamivorans: 5 reactions and 11 genes.
The model file names no subsystems; reactions are grouped by the subsystem or pathway that their identifiers have in BiGG, VMH, KEGG or MetaCyc, so a group may be only a fragment of its pathway.

1. glycerone-phosphate phosphate-lyase (methylglyoxal-forming), EC 4.2.3.3
   Glycerone-phosphate → 2-Oxopropanal + Phosphate  (cytosol)
   Genes: SMC57098.1

2. Propane-1,3-diol:NAD+ 1-oxidoreductase, EC 1.1.1.1, 1.1.1.202
   Propanal + NADH + H+ ⇌ Optal + NAD  (cytosol)
   Genes: SMC64417.1 or SMC68658.1

3. Acetoacetyl-CoA:acetate CoA-transferase, EC 2.8.3.-, 2.8.3.8
   Acetate + Acetoacetyl-CoA ⇌ Acetyl-CoA + Acetoacetate  (cytosol)
   Genes: SMC48884.1 or SMC53536.1 or SMC48894.1

4. 2-oxobutanoate:ferredoxin 2-oxidoreductase (CoA-propanoylating), EC 1.2.7.1, 1.2.7.2
   CoA + 2-Oxobutyrate + 2 Oxidizedferredoxin → CO2 + H+ + Propionyl-CoA + 2 Reducedferredoxin  (cytosol)
   Genes: SMC91477.1 or SMC91455.1 or SMC91491.1 or SMC91427.1

5. propanoyl-CoA:phosphate propanoyltransferase, EC 2.3.1.-, 2.3.1.222, 2.3.1.8
   Propionyl-CoA + Phosphate ⇌ Propionyl phosphate + CoA  (cytosol)
   Genes: SMC87579.1

Subsystem: Propanoate metabolism